Model Exported from COBRA Toolbox (h-escoffier/MetabolicMediaLibrary): Thiamine metabolism
Organism: Homo sapiens
7 reactions and 5 genes.

- H2O + Thiamine Diphosphate => H+ + Orthophosphate + Thiamin Monophosphate in the mitochondrion. Thiamin Pyrophosphatase, Mitochondrial (EC 3.6.1.15), no gene assigned. PMID 9755848.
- H2O + Thiamine Diphosphate => H+ + Orthophosphate + Thiamin Monophosphate in the cytoplasm. Thiamin Pyrophosphatase (EC 3.6.1.15), no gene assigned. PMID 2171493, 8522961. _01-25-05 IT AMF
- H2O + Thiamin Monophosphate => Orthophosphate + Thiamin in the cytoplasm. Thiamin Phosphatase (EC 3.1.3.2), no gene assigned. PMID 11997266, 8522961. EC 3.1.3.- NCD
- ATP + Thiamin => H+ + AMP + Thiamine Diphosphate in the cytoplasm. Thiamin Pyrophosphokinase (Ec 2.7.6.2), encoded by TPK1.
- ATP + Thiamine Diphosphate => ADP + Thiamine-Triphosphate in the cytoplasm. Thiamine-Diphosphate Kinase (EC 2.7.6.2), no gene assigned. PMID 8522961. also EC 2.7.6.2 - NCD
- H2O + Thiamine-Triphosphate => H+ + Orthophosphate + Thiamine Diphosphate in the cytoplasm. Thiamine-Triphosphatase (EC 3.6.1.28), encoded by THTPA. PMID 15109578, 8522961.
- H+ + Pyruvate + Thiamine Diphosphate => CO2 + 2-(Alpha-Hydroxyethyl)Thiamine-Diphosphate in the cytoplasm. Pyruvate:Thiamin Diphosphate Acetaldehydetransferase (Decarboxylating) (EC 1.2.4.1), encoded by PDHA1 or PDHA2 or PDHB.